Listeria_monocytogenes_4a_L99 (opencobra/cobratoolbox): Lysine metabolism
Organism: Listeria monocytogenes
8 reactions and 7 genes.

- 2-Oxoglutarate + N6-Acetyl-LL-2,6-diaminoheptanedioate <-> L-glutamate(1-) + N Acetyl L 2 amino 6 oxopimelate in the cytosol. Acetyl-L,L-diaminopimelate aminotransferase, encoded by 565047.3.peg.1033.
- H2O + N6-Acetyl-LL-2,6-diaminoheptanedioate -> acetate + LL-2,6-Diaminoheptanedioate in the cytosol. N-acetyl-L,L-diaminopimelate deacetylase irreversible, encoded by 565047.3.peg.1039.
- LL-2,6-Diaminoheptanedioate <-> meso-2,6-Diaminoheptanedioate in the cytosol. diaminopimelate epimerase (EC 5.1.1.7), encoded by 565047.3.peg.2095.
- H+ + meso-2,6-Diaminoheptanedioate -> CO2 + L-lysinium(1+) in the cytosol. diaminopimelate decarboxylase (EC 4.1.1.20), encoded by 565047.3.peg.2035.
- H+ + L-lysinium(1+) -> CO2 + 1,5-Diaminopentane in the cytosol. lysine decarboxylase (EC 4.1.1.18), encoded by 565047.3.peg.2794.
- pyruvate + L-Aspartate 4-semialdehyde -> 2 H2O + H+ + 2,3-Dihydrodipicolinate in the cytosol. dihydrodipicolinate synthase, encoded by 565047.3.peg.1514.
- H+ + NADPH + 2,3-Dihydrodipicolinate -> NADP+ + 2,3,4,5-Tetrahydrodipicolinate in the cytosol. dihydrodipicolinate reductase (NADPH) (EC 1.3.1.26), encoded by 565047.3.peg.1990.
- L-2-Amino-6-oxopimelate -> H2O + H+ + 2,3,4,5-Tetrahydrodipicolinate in the cytosol. L-2-Amino-6-oxopimelate conversion to 2,3,4,5-Tetrahydrodipicolinate (spontaneous), no gene assigned.

Genes: 565047.3.peg.1033, 565047.3.peg.1039, 565047.3.peg.2035, 565047.3.peg.2095, 565047.3.peg.1990, 565047.3.peg.1514, 565047.3.peg.2794